Pyruvate metabolism in an organism or community that the file does not name
Subsystem of Model Exported from COBRA Toolbox (emilpaulitz/PCM), a genome-scale metabolic model of an organism or community that the file does not name. It holds 22 reactions and 8 genes.

- Succinate + Quinone + 0.44804 prot_standard → 2 H+, proton + Hydroquinone + Fumarate in the chloroplast. succinate:quinone oxidoreductase (EC 1.3.5.1), no gene assigned. Imported from aragem model, gpr from Uniprot
- 2 Pyruvate + H+, proton + 1.04377 prot_G00942 → 2-Acetolactate + CO2, carbon dioxide in the chloroplast. pyruvate:pyruvate acetaldehydetransferase (decarboxylating); (EC 2.2.1.6), encoded by ATBla_1_3G44340.
- NADH + [FA0705] CoA 2:0 [Acetyl coenzyme A] + H+, proton + 0.44804 prot_standard → Acetaldehyde + CoA + NAD+ in the chloroplast. acetaldehyde:NAD+ oxidoreductase (CoA-acetylating) (reversible) (EC 1.2.1.10), no gene assigned. Imported from aragem model, gpr from Uniprot
- Acetaldehyde + CoA + NAD+ + 0.44804 prot_standard → NADH + [FA0705] CoA 2:0 [Acetyl coenzyme A] + H+, proton in the chloroplast. acetaldehyde:NAD+ oxidoreductase (CoA-acetylating) (EC 1.2.1.10), no gene assigned. Imported from aragem model, gpr from Uniprot
- H2O, water + [FA0705] CoA 2:0 [Acetyl coenzyme A] + 3-Methyl-2-oxobutanoate + 0.0353488 prot_G00075 → H+, proton + alpha-Isopropylmalate + CoA in the chloroplast. acetyl-CoA:3-methyl-2-oxobutanoate C-acetyltransferase (thioester-hydrolysing, carboxymethyl-forming); (EC 2.3.3.13), encoded by ATBla_1_1G27140.
- NADPH + Oxaloacetate + H+, proton + 0.00736568 prot_G01309 → NADP+ + Malate in the chloroplast. (S)-malate:NADP+ oxidoreductase (reversible) (EC 1.1.1.82), encoded by ATBla_1_5G57070.
- Malate + NAD+ + 0.44804 prot_standard → NADH + Pyruvate + CO2, carbon dioxide in the chloroplast. (S)-malate:NAD+ oxidoreductase (decarboxylating) (EC 1.1.1.38, 1.1.1.39), no gene assigned. Imported from aragem model, gpr from Uniprot
- H2O, water + Adenosine 5-triphosphate + Pyruvate + 0.44804 prot_standard → Adenosine 5-monophosphate + Orthophosphate + Phosphoenolpyruvate + 2 H+, proton in the chloroplast. ATP:pyruvate,water phosphotransferase (EC 2.7.9.2), no gene assigned. Evidence and GPR from Uniprot or BRENDA
- Orthophosphate + Oxaloacetate + H+, proton + 0.44804 prot_standard → H2O, water + Phosphoenolpyruvate + CO2, carbon dioxide in the chloroplast. phosphate:oxaloacetate carboxy-lyase (adding phosphate;phosphoenolpyruvate-forming) (EC 4.1.1.31), no gene assigned. Imported from aragem model, gpr from Uniprot
- H2O, water + Methylglyoxal + NAD+ + 0.44804 prot_standard → NADH + Pyruvate + 2 H+, proton in the chloroplast. pyruvaldehyde:NAD+ oxidoreductase; (EC 1.2.1.22, 1.2.1.23), no gene assigned. Evidence and GPR from Uniprot or BRENDA
- Adenosine 5-triphosphate + Pyruvate + Bicarbonate + 0.44804 prot_standard → Adenosine 5-diphosphate + Orthophosphate + Oxaloacetate + H+, proton in the chloroplast. pyruvate:carbon-dioxide ligase (ADP-forming) (EC 6.4.1.1), no gene assigned. Evidence and GPR from Uniprot or BRENDA
- Glutathione + H+, proton + Methylglyoxal + 0.00597787 prot_Q8W593 → (R)-S-Lactoylglutathione in the chloroplast. (R)-S-Lactoylglutathione methylglyoxal-lyase (isomerizing) (reversible) (EC 4.4.1.5), encoded by At1g67280.
- (R)-S-Lactoylglutathione + 0.153322 prot_Q8W593 → Glutathione + H+, proton + Methylglyoxal in the chloroplast. (R)-S-Lactoylglutathione methylglyoxal-lyase (isomerizing) (EC 4.4.1.5), encoded by At1g67280.
- H2O, water + NADP+ + Methylglyoxal + 0.44804 prot_standard → NADPH + Pyruvate + 2 H+, proton in the chloroplast. 2-oxopropanal:NADP+ oxidoreductase (EC 1.2.1.49), no gene assigned. Evidence and GPR from Uniprot or BRENDA
- H2O, water + Acetaldehyde + NAD+ + 0.0696447 prot_Q8W033 → Acetate + NADH + 2 H+, proton in the chloroplast. acetaldehyde:NAD+ oxidoreductase (EC 1.2.1.3, 1.2.1.5), encoded by At4g34240. Imported from aragem model, gpr from Uniprot
- H2O, water + NADP+ + Acetaldehyde + 0.44804 prot_standard → Acetate + NADPH + 2 H+, proton in the chloroplast. acetaldehyde:NADP+ oxidoreductase (EC 1.2.1.4, 1.2.1.5), no gene assigned. Imported from aragem model, gpr from Uniprot
- H2O, water + Fumarate + 0.44804 prot_standard → Malate in the chloroplast. (S)-malate hydro-lyase (fumarate-forming) (reversible) (EC 4.2.1.2), no gene assigned. Imported from aragem model, gpr from Uniprot
- NADP+ + Malate + 0.00736568 prot_G01309 → NADPH + Oxaloacetate + H+, proton in the chloroplast. (S)-malate:NADP+ oxidoreductase (EC 1.1.1.82), encoded by ATBla_1_5G57070.
- Malate + 0.44804 prot_standard → H2O, water + Fumarate in the chloroplast. (S)-malate hydro-lyase (fumarate-forming) (EC 4.2.1.2), no gene assigned. Imported from aragem model, gpr from Uniprot
- H2O, water + [FA0705] CoA 2:0 [Acetyl coenzyme A] + 3-Methyl-2-oxobutanoate + 0.0349988 prot_G00388 → H+, proton + alpha-Isopropylmalate + CoA in the chloroplast. acetyl-CoA:3-methyl-2-oxobutanoate C-acetyltransferase (thioester-hydrolysing, carboxymethyl-forming); (EC 2.3.3.13), encoded by ATBla_1_1G66170.
- H2O, water + [FA0705] CoA 2:0 [Acetyl coenzyme A] + 3-Methyl-2-oxobutanoate + 0.0283877 prot_G01256 → H+, proton + alpha-Isopropylmalate + CoA in the chloroplast. acetyl-CoA:3-methyl-2-oxobutanoate C-acetyltransferase (thioester-hydrolysing, carboxymethyl-forming); (EC 2.3.3.13), encoded by ATBla_1_5G29850.
- H2O, water + [FA0705] CoA 2:0 [Acetyl coenzyme A] + 3-Methyl-2-oxobutanoate + 0.0284401 prot_G01305 → H+, proton + alpha-Isopropylmalate + CoA in the chloroplast. acetyl-CoA:3-methyl-2-oxobutanoate C-acetyltransferase (thioester-hydrolysing, carboxymethyl-forming); (EC 2.3.3.13), encoded by ATBla_1_5G29860.

Genes: ATBla_1_3G44340, ATBla_1_5G57070, At4g34240, ATBla_1_1G27140, ATBla_1_1G66170, ATBla_1_5G29850, ATBla_1_5G29860, At1g67280